One subsystem of Mus musculus (SchroederLabWSU/ecMMU1868-TPS), a genome-scale metabolic model of Mus musculus: 11 reactions and 4 genes.

- H2O + 89.3953 prot_Q9JJ90 + Pyridoxamine 5-Phosphate → Orthophosphate + Pyridoxamine in the cytoplasm. Hypothetical enyme (EC 3.1.3.74), encoded by Pdxp. Rhea 25135, 25136; KEGG R02494; MetaNetX MNXR100763.
- ATP + 12.3119 prot_Q8K183 + Pyridoxamine → ADP + H+ + Pyridoxamine 5-Phosphate in the cytoplasm. Pyridoxamine kinase (EC 2.7.1.35), encoded by Pdxk. Rhea 25104, 25105; KEGG R02493; MetaNetX MNXR103357.
- H2O + Oxygen + 10.9554 prot_A2A6E7 + Pyridoxamine 5-Phosphate → Hydrogen Peroxide + Ammonium + Pyridoxal 5-Phosphate in the cytoplasm. Pyridoxamine 5'-phosphate oxidase (EC 1.4.3.5), encoded by Pnpo. Rhea 15817, 15818; KEGG R00277; MetaNetX MNXR103355.
- H2O + 1.4333 prot_Q9JJ90 + Pyridoxal 5-Phosphate → Orthophosphate + Pyridoxal in the cytoplasm. Pyridoxal 5-phosphate phosphatase (EC 3.1.3.74), encoded by Pdxp. Rhea 20533, 20534; KEGG R00173; MetaNetX MNXR103368.
- H2O + Oxygen + 1.91106 prot_O54754 + Pyridoxal → 4-Pyridoxate + Hydrogen Peroxide in the cytoplasm. Pyridoxal dehydrogenase (EC 1.2.3.8), encoded by Aox1. MetaNetX MNXR103360.
- ATP + 1.59974 prot_Q8K183 + Pyridoxal → ADP + H+ + Pyridoxal 5-Phosphate in the cytoplasm. Pyridoxal kinase (EC 2.7.1.35), encoded by Pdxk. Rhea 10224, 10225; KEGG R00174; MetaNetX MNXR103361.
- H2O + Oxygen + 0.0716195 prot_A2A6E7 + Pyridoxamine → Hydrogen Peroxide + Ammonium + Pyridoxal in the cytoplasm. Pyridoxamine:oxygen oxidoreductase (deaminating) (EC 1.4.3.5), encoded by Pnpo. Rhea 30775, 30776; KEGG R01710; MetaNetX MNXR103367.
- Oxygen + Pyridoxine 5-Phosphate + 0.0603011 prot_A2A6E7 → Hydrogen Peroxide + Pyridoxal 5-Phosphate in the cytoplasm. Pyridoxine 5'-phosphate oxidase (EC 1.4.3.5), encoded by Pnpo. Rhea 15149, 15150; KEGG R00278; MetaNetX MNXR102438.
- H2O + Pyridoxine 5-Phosphate + 6.55614 prot_Q9JJ90 → Orthophosphate + Pyridoxine in the cytoplasm. Pyridoxine 5-phosphate phosphatase (EC 3.1.3.74), encoded by Pdxp. Rhea 25112, 25113; KEGG R01911; MetaNetX MNXR102440.
- ATP + 1.59974 prot_Q8K183 + Pyridoxine → ADP + H+ + Pyridoxine 5-Phosphate in the cytoplasm. Pyridoxine kinase (EC 2.7.1.35), encoded by Pdxk. Rhea 25108, 25109; KEGG R01909; MetaNetX MNXR103362.
- Oxygen + 0.0176576 prot_A2A6E7 + Pyridoxine → Hydrogen Peroxide + Pyridoxal in the cytoplasm. Pyridoxine oxidase (EC 1.1.3.12, 1.4.3.5), encoded by Pnpo. Rhea 15033, 15034; KEGG R01711; MetaNetX MNXR103363.

Subsystem: Vitamin B6 metabolism